One subsystem of blankName (JBiaggi/GECKO), a genome-scale metabolic model of Yarrowia lipolytica CLIB122: 3 reactions and 4 genes.

1. aldehyde dehydrogenase (3-aminopropanal, NAD)
   H2O + NAD + 3-aminopropanal => 2 H+_p+1 + NADH + beta-alanine  (cytoplasm)
   Genes: YALI0D07942g or YALI0F04444g

2. L-aspartate 1-carboxy-lyase (beta-alanine-forming)
   H+_p+1 + L-aspartate => CO2 + beta-alanine  (cytoplasm)
   Genes: YALI0B18759g

3. deoxyhypusine synthase, cytosolic/mitochondrial
   H2O [cytoplasm] + spermidine [cytoplasm] + ubiquinone-6 [mitochondrion] => 4-aminobutanal [cytoplasm] + trimethylenediamine [cytoplasm] + ubiquinol-6 [mitochondrion]
   Genes: YALI0B00726g

Genes: YALI0D07942g, YALI0F04444g, YALI0B00726g, YALI0B18759g

Subsystem: beta-Alanine metabolism